Pathway: Carbon metabolism - Candidatus Pseudomonas adelgestsugas
KEGG pathway pade01200
Organism: Candidatus Pseudomonas adelgestsugas (Prokaryotes > Bacteria > other Gammaproteobacteria > Pseudomonas)
Derived from the reference map by orthology, which does not show that the pathway is active here.
Class: Pathway map

Carbon metabolism is the most basic aspect of life. This map presents an overall view of central carbon metabolism, where the number of carbons is shown for each compound denoted by a circle, excluding a cofactor (CoA, CoM, THF, or THMPT) that is replaced by an asterisk. The map contains carbon utilization pathways of glycolysis (map00010), pentose phosphate pathway (map00030), and citrate cycle (map00020), and six known carbon fixation pathways (map00710 and map00720) as well as some pathways of methane metabolism (map00680). The six carbon fixation pathways are: (1) reductive pentose phosphate cycle (Calvin cycle) in plants and cyanobacteria that perform oxygenic photosynthesis, (2) reductive citrate cycle in photosynthetic green sulfur bacteria and some chemolithoautotrophs, (3) 3-hydroxypropionate bi-cycle in photosynthetic green nonsulfur bacteria, two variants of 4-hydroxybutyrate pathways in Crenarchaeota called (4) hydroxypropionate-hydroxybutyrate cycle and (5) dicarboxylate-hydroxybutyrate cycle, and (6) reductive acetyl-CoA pathway in methanogenic bacteria.

Glycolysis, core module involving three-carbon compounds (module M00002, complete in this genome)
Step 1: Glycerone phosphate <=> D-Glyceraldehyde 3-phosphate. D-Glyceraldehyde 3-phosphate <=> Glycerone phosphate (R01015, EC 5.3.1.1). Catalysed by triosephosphate isomerase (TIM): tpiA (C3B55_00368).
Step 2: D-Glyceraldehyde 3-phosphate <=> 3-Phospho-D-glyceroyl phosphate. D-Glyceraldehyde 3-phosphate + Orthophosphate + NAD+ <=> 3-Phospho-D-glyceroyl phosphate + NADH + H+ (R01061, EC 1.2.1.12). Catalysed by glyceraldehyde 3-phosphate dehydrogenase (phosphorylating): gap (C3B55_00712).
Step 3: 3-Phospho-D-glyceroyl phosphate <=> 3-Phospho-D-glycerate. ATP + 3-Phospho-D-glycerate <=> ADP + 3-Phospho-D-glyceroyl phosphate (R01512, EC 2.7.2.3). Catalysed by phosphoglycerate kinase: pgk (C3B55_00103).
Step 4: 3-Phospho-D-glycerate <=> 2-Phospho-D-glycerate. 2-Phospho-D-glycerate <=> 3-Phospho-D-glycerate (R01518, EC 5.4.2.12). Catalysed by 2,3-bisphosphoglycerate-independent phosphoglycerate mutase: gpmI (C3B55_00164).
Step 5: 2-Phospho-D-glycerate <=> Phosphoenolpyruvate. 2-Phospho-D-glycerate <=> Phosphoenolpyruvate + H2O (R00658, EC 4.2.1.11). Catalysed by enolase 1/2/3: eno (C3B55_00752).
Step 6: Phosphoenolpyruvate => Pyruvate. ATP + Pyruvate <=> ADP + Phosphoenolpyruvate (R00200, EC 2.7.1.40). Catalysed by pyruvate kinase: pykA (C3B55_00925).

Citrate cycle, first carbon oxidation, oxaloacetate => 2-oxoglutarate (module M00010, complete in this genome)
Step 1: Oxaloacetate + Acetyl-CoA <=> Citrate. Citrate + CoA <=> Acetyl-CoA + H2O + Oxaloacetate (R00351, EC 2.3.3.1). Catalysed by citrate synthase: gltA (C3B55_00666).
Step 2: Citrate => Isocitrate. Citrate <=> cis-Aconitate + H2O (R01325, EC 4.2.1.3). Catalysed by aconitate hydratase 2 / 2-methylisocitrate dehydratase: acnB (C3B55_00620). Then: Isocitrate <=> cis-Aconitate + H2O (R01900, EC 4.2.1.3). Catalysed by aconitate hydratase 2 / 2-methylisocitrate dehydratase: acnB. Alternatively: Citrate <=> Isocitrate (R01324, EC 4.2.1.3). Catalysed by aconitate hydratase 2 / 2-methylisocitrate dehydratase: acnB.
Step 3: Isocitrate => 2-Oxoglutarate. Isocitrate + NADP+ <=> Oxalosuccinate + NADPH + H+ (R01899, EC 1.1.1.42). Catalysed by isocitrate dehydrogenase: icd (C3B55_00451). Then: Oxalosuccinate <=> 2-Oxoglutarate + CO2 (R00268, EC 1.1.1.42). Catalysed by isocitrate dehydrogenase: icd. Alternatively: Isocitrate + NADP+ <=> 2-Oxoglutarate + CO2 + NADPH + H+ (R00267, EC 1.1.1.42). Catalysed by isocitrate dehydrogenase: icd.

Reductive pentose phosphate cycle (Calvin cycle) (module M00165, partly present)
Step 1: CO2 + D-Ribulose 1,5-bisphosphate => 3-Phospho-D-glycerate. Reaction R00024. No gene is listed for this step.
Step 2: 3-Phospho-D-glycerate <=> 3-Phospho-D-glyceroyl phosphate. Reaction R01512 (pgk), as in step 3 of module M00002.
Step 3: 3-Phospho-D-glyceroyl phosphate <=> D-Glyceraldehyde 3-phosphate. Reaction R01061 (gap), as in step 2 of module M00002.
Step 4: D-Glyceraldehyde 3-phosphate <=> Glycerone phosphate. Reaction R01015 (tpiA), as in step 1 of module M00002.
Step 5: D-Glyceraldehyde 3-phosphate + Glycerone phosphate <=> D-Fructose 1,6-bisphosphate. D-Fructose 1,6-bisphosphate <=> Glycerone phosphate + D-Glyceraldehyde 3-phosphate (R01068, EC 4.1.2.13). Catalysed by fructose-bisphosphate aldolase, class II: fda (C3B55_00104).
Step 6: D-Fructose 1,6-bisphosphate => D-Fructose 6-phosphate. D-Fructose 1,6-bisphosphate + H2O <=> D-Fructose 6-phosphate + Orthophosphate (R00762, EC 3.1.3.11). Catalysed by fructose-1,6-bisphosphatase I: fbp (C3B55_00171).
Step 7: D-Fructose 6-phosphate + D-Glyceraldehyde 3-phosphate <=> D-Erythrose 4-phosphate + D-Xylulose 5-phosphate (R01067, EC 2.2.1.1). Catalysed by transketolase: tktA (C3B55_00101).
Step 8: D-Erythrose 4-phosphate + Glycerone phosphate => Sedoheptulose 1,7-bisphosphate. Sedoheptulose 1,7-bisphosphate <=> Glycerone phosphate + D-Erythrose 4-phosphate (R01829, EC 4.1.2.13). Catalysed by fructose-bisphosphate aldolase, class II: fda.
Step 9: From the product of step 7: D-Erythrose 4-phosphate + D-Fructose 6-phosphate <=> Sedoheptulose 7-phosphate + D-Glyceraldehyde 3-phosphate. Reaction R08575. No gene is listed for this step.
Step 10: From the product of step 8: Sedoheptulose 1,7-bisphosphate => Sedoheptulose 7-phosphate. Reaction R01845. No gene is listed for this step.
Step 11: Sedoheptulose 7-phosphate + D-Glyceraldehyde 3-phosphate <=> D-Ribose 5-phosphate + D-Xylulose 5-phosphate (R01641, EC 2.2.1.1). Catalysed by transketolase: tktA.
Step 12: D-Ribose 5-phosphate <=> D-Ribulose 5-phosphate (R01056, EC 5.3.1.6). Catalysed by ribose 5-phosphate isomerase A: rpiA (C3B55_00063).
Step 13: From the product of step 11: D-Xylulose 5-phosphate <=> D-Ribulose 5-phosphate. D-Ribulose 5-phosphate <=> D-Xylulose 5-phosphate (R01529, EC 5.1.3.1). Catalysed by ribulose-phosphate 3-epimerase: rpe (C3B55_00121).
Step 14: D-Ribulose 5-phosphate => D-Ribulose 1,5-bisphosphate. Reaction R01523. No gene is listed for this step.

Citrate cycle (TCA cycle, Krebs cycle) (module M00009, partly present)
Step 1: Acetyl-CoA + Oxaloacetate <=> Citrate. Reaction R00351 (gltA), as in step 1 of module M00010.
Step 2: Citrate => Isocitrate. Reaction R01325 (acnB), as in step 2 of module M00010. Then: Reaction R01900 (acnB), as in step 2 of module M00010. Alternatively: Reaction R01324 (acnB), as in step 2 of module M00010.
Step 3: Isocitrate => 2-Oxoglutarate. Reaction R01899 (icd), as in step 3 of module M00010. Then: Reaction R00268 (icd), as in step 3 of module M00010. Alternatively: Reaction R00267 (icd), as in step 3 of module M00010.
Step 4: 2-Oxoglutarate + Enzyme N6-(lipoyl)lysine => [Dihydrolipoyllysine-residue succinyltransferase] S-succinyldihydrolipoyllysine. 2-Oxoglutarate + Thiamin diphosphate <=> 3-Carboxy-1-hydroxypropyl-ThPP + CO2 (R00621, EC 1.2.4.2). Catalysed by 2-oxoglutarate dehydrogenase E1 component: sucA (C3B55_00661). Then: 3-Carboxy-1-hydroxypropyl-ThPP + Enzyme N6-(lipoyl)lysine <=> [Dihydrolipoyllysine-residue succinyltransferase] S-succinyldihydrolipoyllysine + Thiamin diphosphate (R03316, EC 1.2.4.2). Catalysed by 2-oxoglutarate dehydrogenase E1 component: sucA. Alternatively: 2-Oxoglutarate + Enzyme N6-(lipoyl)lysine <=> [Dihydrolipoyllysine-residue succinyltransferase] S-succinyldihydrolipoyllysine + CO2 (R01700, EC 1.2.4.2). Catalysed by 2-oxoglutarate dehydrogenase E1 component: sucA.
Step 5: [Dihydrolipoyllysine-residue succinyltransferase] S-succinyldihydrolipoyllysine => Succinyl-CoA + Enzyme N6-(dihydrolipoyl)lysine. Succinyl-CoA + Enzyme N6-(dihydrolipoyl)lysine <=> CoA + [Dihydrolipoyllysine-residue succinyltransferase] S-succinyldihydrolipoyllysine (R02570, EC 2.3.1.61). Catalysed by 2-oxoglutarate dehydrogenase E2 component (dihydrolipoamide succinyltransferase): sucB (C3B55_00660).
Step 6: Enzyme N6-(dihydrolipoyl)lysine => Enzyme N6-(lipoyl)lysine. Enzyme N6-(dihydrolipoyl)lysine + NAD+ <=> Enzyme N6-(lipoyl)lysine + NADH + H+ (R07618, EC 1.8.1.4). Catalysed by dihydrolipoyl dehydrogenase: lpdG (C3B55_00659).
Step 7: Succinyl-CoA <=> Succinate. ATP + Succinate + CoA <=> ADP + Orthophosphate + Succinyl-CoA (R00405, EC 6.2.1.5). Catalysed by succinyl-CoA synthetase alpha subunit: sucD (C3B55_00657); succinyl-CoA synthetase beta subunit: sucC (C3B55_00658).
Step 8: Succinate <=> Fumarate. Quinone + Succinate <=> Hydroquinone + Fumarate (R02164, EC 1.3.5.1). Catalysed by succinate dehydrogenase flavoprotein subunit: sdhA (C3B55_00663); succinate dehydrogenase iron-sulfur subunit: sdhB (C3B55_00662); succinate dehydrogenase cytochrome b subunit: sdhC (C3B55_00665); succinate dehydrogenase membrane anchor subunit: sdhD (C3B55_00664).
Step 9: Fumarate <=> (S)-Malate. (S)-Malate <=> Fumarate + H2O (R01082, EC 4.2.1.2). Catalysed by fumarate hydratase, class I: fumA (C3B55_00926).
Step 10: (S)-Malate => Oxaloacetate. Reaction R00342 or R00361. No gene is listed for this step.

Further reactions
Acetyl-CoA => Malonyl-CoA. ATP + Acetyl-CoA + HCO3- <=> ADP + Orthophosphate + Malonyl-CoA (R00742, EC 6.4.1.2). Catalysed by acetyl-CoA carboxylase, biotin carboxylase subunit: accC (C3B55_00250); acetyl-CoA carboxylase carboxyl transferase subunit alpha: accA (C3B55_00756); acetyl-CoA carboxylase carboxyl transferase subunit beta: accD (C3B55_00801); acetyl-CoA carboxylase biotin carboxyl carrier protein: accB (C3B55_00251).
3-Hydroxypropionyl-CoA => Propenoyl-CoA. 3-Hydroxypropionyl-CoA <=> Propenoyl-CoA + H2O (R03045, EC 4.2.1.17). Catalysed by 3-hydroxyacyl-CoA dehydrogenase / enoyl-CoA hydratase / 3-hydroxybutyryl-CoA epimerase / enoyl-CoA isomerase: fadB (C3B55_00716).
Crotonoyl-CoA <=> (S)-3-Hydroxybutanoyl-CoA. (S)-3-Hydroxybutanoyl-CoA <=> Crotonoyl-CoA + H2O (R03026, EC 4.2.1.17). Catalysed by 3-hydroxyacyl-CoA dehydrogenase / enoyl-CoA hydratase / 3-hydroxybutyryl-CoA epimerase / enoyl-CoA isomerase: fadB.
(S)-3-Hydroxybutanoyl-CoA <=> Acetoacetyl-CoA. (S)-3-Hydroxybutanoyl-CoA + NAD+ <=> Acetoacetyl-CoA + NADH + H+ (R01975, EC 1.1.1.35). Catalysed by 3-hydroxyacyl-CoA dehydrogenase / enoyl-CoA hydratase / 3-hydroxybutyryl-CoA epimerase / enoyl-CoA isomerase: fadB.
(R)-3-Hydroxybutanoyl-CoA <=> Crotonoyl-CoA. (R)-3-Hydroxybutanoyl-CoA <=> Crotonoyl-CoA + H2O (R03027, EC 4.2.1.55). Catalysed by 3-hydroxybutyryl-CoA dehydratase: phaJ (C3B55_00902).
Pyruvate => Oxaloacetate. ATP + Pyruvate + HCO3- <=> ADP + Orthophosphate + Oxaloacetate (R00344, EC 6.4.1.1). Catalysed by pyruvate carboxylase subunit A: cfiB (C3B55_00018); pyruvate carboxylase subunit B: cfiA (C3B55_00019).
alpha-D-Glucose 6-phosphate <=> D-Fructose 6-phosphate (R13199, EC 5.3.1.9). Catalysed by glucose-6-phosphate isomerase: pgi (C3B55_00379).
Glycine => L-Serine. 5,10-Methylenetetrahydrofolate + Glycine + H2O <=> Tetrahydrofolate + L-Serine (R00945, EC 2.1.2.1). Catalysed by glycine hydroxymethyltransferase: glyA2 (C3B55_00349).
Glycine => Ammonia. Glycine + Tetrahydrofolate + NAD+ <=> 5,10-Methylenetetrahydrofolate + Ammonia + CO2 + NADH + H+ (R01221, EC 1.4.1.27). Catalysed by dihydrolipoyl dehydrogenase: lpdG; glycine cleavage system H protein: gcvH (C3B55_00055).
10-Formyltetrahydrofolate => 5,10-Methenyltetrahydrofolate. 5,10-Methenyltetrahydrofolate + H2O <=> 10-Formyltetrahydrofolate + H+ (R01655, EC 3.5.4.9). Catalysed by methylenetetrahydrofolate dehydrogenase (NADP+) / methenyltetrahydrofolate cyclohydrolase: folD (C3B55_00610).
5,10-Methenyltetrahydrofolate => 5,10-Methylenetetrahydrofolate. 5,10-Methylenetetrahydrofolate + NADP+ <=> 5,10-Methenyltetrahydrofolate + NADPH (R01220, EC 1.5.1.5). Catalysed by methylenetetrahydrofolate dehydrogenase (NADP+) / methenyltetrahydrofolate cyclohydrolase: folD.
5,10-Methylenetetrahydrofolate => 5-Methyltetrahydrofolate. 5-Methyltetrahydrofolate + NAD+ <=> 5,10-Methylenetetrahydrofolate + NADH + H+ (R07168, EC 1.5.1.54). Catalysed by methylenetetrahydrofolate reductase (NADH): metF (C3B55_00097).
Oxaloacetate => Phosphoenolpyruvate. ATP + Oxaloacetate <=> ADP + Phosphoenolpyruvate + CO2 (R00341, EC 4.1.1.49). Catalysed by phosphoenolpyruvate carboxykinase (ATP): pckA (C3B55_00148).
Dihydrolipoylprotein => Lipoylprotein. Dihydrolipoylprotein + NAD+ <=> Lipoylprotein + NADH + H+ (R03815, EC 1.8.1.4). Catalysed by dihydrolipoyl dehydrogenase: lpdG.
3-Phosphonooxypyruvate => O-Phospho-L-serine. O-Phospho-L-serine + 2-Oxoglutarate <=> 3-Phosphonooxypyruvate + L-Glutamate (R04173, EC 2.6.1.52). Catalysed by phosphoserine aminotransferase: serC (C3B55_00697).
L-Serine => O-Acetyl-L-serine. L-Serine + Acetyl-CoA <=> O-Acetyl-L-serine + CoA (R00586, EC 2.3.1.30). Catalysed by serine O-acetyltransferase: cysE (C3B55_00143).
D-Ribose 5-phosphate <=> 5-Phospho-alpha-D-ribose 1-diphosphate. ATP + D-Ribose 5-phosphate <=> AMP + 5-Phospho-alpha-D-ribose 1-diphosphate (R01049, EC 2.7.6.1). Catalysed by ribose-phosphate pyrophosphokinase: prs (C3B55_00403).
(Z)-But-2-ene-1,2,3-tricarboxylate <=> (2S,3R)-3-Hydroxybutane-1,2,3-tricarboxylate. (2S,3R)-3-Hydroxybutane-1,2,3-tricarboxylate <=> (Z)-But-2-ene-1,2,3-tricarboxylate + H2O (R04425, EC 4.2.1.99). Catalysed by aconitate hydratase 2 / 2-methylisocitrate dehydratase: acnB.
Pyruvate => Acetyl-CoA. Pyruvate + CoA + NAD+ <=> Acetyl-CoA + CO2 + NADH + H+ (R00209, EC 1.2.1.104). Catalysed by pyruvate dehydrogenase E1 component: aceE (C3B55_00196); dihydrolipoyl dehydrogenase: lpdG; pyruvate dehydrogenase E2 component (dihydrolipoyllysine-residue acetyltransferase): aceF (C3B55_00195).
Crotonoyl-CoA => Butanoyl-CoA. Butanoyl-CoA + NAD+ <=> Crotonoyl-CoA + NADH + H+ (R01171, EC 1.3.1.44). Catalysed by enoyl-[acyl-carrier protein] reductase / trans-2-enoyl-CoA reductase (NAD+): C3B55_00702.
2-Oxoglutarate => Succinyl-CoA. 2-Oxoglutarate + CoA + NAD+ <=> Succinyl-CoA + CO2 + NADH + H+ (R08549, EC 1.2.1.105). Catalysed by 2-oxoglutarate dehydrogenase E1 component: sucA; dihydrolipoyl dehydrogenase: lpdG; 2-oxoglutarate dehydrogenase E2 component (dihydrolipoamide succinyltransferase): sucB.
alpha-D-Glucose 6-phosphate <=> beta-D-Fructose 6-phosphate (R02740, EC 5.3.1.9). Catalysed by glucose-6-phosphate isomerase: pgi.

Modules complete in this genome
Citrate cycle, first carbon oxidation, oxaloacetate => 2-oxoglutarate (M00010)
Glycolysis, core module involving three-carbon compounds (M00002)
PRPP biosynthesis, ribose-5P => PRPP (M00005)
Pyruvate oxidation, pyruvate => acetyl-CoA (M00307)
